Degradation of aromatic compounds - Chromobacterium vaccinii
KEGG pathway cvc01220
Organism: Chromobacterium vaccinii (Prokaryotes > Bacteria > Betaproteobacteria > Chromobacterium)
Derived from the reference map by orthology, which does not show that the pathway is active here.
Only part of this genome's gene assignments is listed here.
Class: Pathway map

Microorganisms are known to be capable of degrading diverse chemical substances including man-made chemicals in the environment that are mostly aromatic compounds. This diagram illustrates combination patterns of reaction modules for biodegradation of aromatic compounds, consisting of three main types of ring dihydroxylation modules, followed by meta- or ortho-cleavage modules, together with an optional preprocessing module for converting methyl group to carboxyl group on the aromatic ring.

## Reactions
2-Hydroxymuconate <=> gamma-Oxalocrotonate (R03966, EC 5.3.2.6). Catalysed by 4-oxalocrotonate tautomerase: BKX93_02255.
Acetaldehyde => Acetyl-CoA. Acetaldehyde + CoA + NAD+ <=> Acetyl-CoA + NADH + H+ (R00228, EC 1.2.1.10). Catalysed by acetaldehyde dehydrogenase / alcohol dehydrogenase: BKX93_18790.
2-Hydroxy-5-methyl-cis,cis-muconate <=> 2-Oxo-5-methyl-cis-muconate (R05389, EC 5.3.2.6). Catalysed by 4-oxalocrotonate tautomerase: BKX93_02255.
5-Carboxymethyl-2-hydroxymuconate <=> 5-Carboxy-2-oxohept-3-enedioate (R04379, EC 5.3.3.10). Catalysed by 5-carboxymethyl-2-hydroxymuconate isomerase: BKX93_11090.
2-Oxo-2,3-dihydrofuran-5-acetate => 3-Oxoadipate. 2-Oxo-2,3-dihydrofuran-5-acetate + H2O <=> 3-Oxoadipate (R02991, EC 3.1.1.24). Catalysed by 3-oxoadipate enol-lactonase: BKX93_19600.
cis-4,5-Dihydroxycyclohexa-1(6),2-diene-1,2-dicarboxylate => 4,5-Dihydroxyphthalate. cis-4,5-Dihydroxycyclohexa-1(6),2-diene-1,2-dicarboxylate + NAD+ <=> 4,5-Dihydroxyphthalate + NADH + H+ (R05275, EC 1.3.1.64). Catalysed by phthalate 4,5-cis-dihydrodiol dehydrogenase: BKX93_20060.
2-Carboxy-2,5-dihydro-5-oxofuran-2-acetate => 2-Oxo-2,3-dihydrofuran-5-acetate. 2-Carboxy-2,5-dihydro-5-oxofuran-2-acetate <=> 2-Oxo-2,3-dihydrofuran-5-acetate + CO2 (R03470, EC 4.1.1.44). Catalysed by 4-carboxymuconolactone decarboxylase: BKX93_07185.
Phenol => 4-Hydroxybenzoate. 4-Hydroxybenzoate <=> Phenol + CO2 (R01238, EC 4.1.1.61). Catalysed by flavin prenyltransferase: BKX93_07415.
1-Hydroxymethylnaphthalene => 1-Naphthaldehyde. 1-Hydroxymethylnaphthalene + NAD+ <=> 1-Naphthaldehyde + NADH + H+ (R06917, EC 1.1.1.1). Catalysed by S-(hydroxymethyl)glutathione dehydrogenase / alcohol dehydrogenase: BKX93_11670; acetaldehyde dehydrogenase / alcohol dehydrogenase: BKX93_18790; alcohol dehydrogenase: BKX93_04180.
(2-Naphthyl)methanol => 2-Naphthaldehyde. (2-Naphthyl)methanol + NAD+ <=> 2-Naphthaldehyde + NADH + H+ (R06927, EC 1.1.1.1). Catalysed by S-(hydroxymethyl)glutathione dehydrogenase / alcohol dehydrogenase: BKX93_11670; acetaldehyde dehydrogenase / alcohol dehydrogenase: BKX93_18790; alcohol dehydrogenase: BKX93_04180.
